A KEGG organism pathway
Organism: Thermus scotoductus (Prokaryotes > Bacteria > Deinococcota > Thermus) (part 1 of 6)
Projected from a reference pathway through KEGG orthologs, so not all of it need apply to this organism.

## Reaction sequence 1
(1) Acetyl-[acyl-carrier protein] + Malonyl-[acyl-carrier protein] <=> Acetoacetyl-[acp]. Acetyl-[acyl-carrier protein] + Malonyl-[acyl-carrier protein] <=> Acetoacetyl-[acp] + CO2 + Acyl-carrier protein (R04355, EC 2.3.1.179). Catalysed by 3-oxoacyl-[acyl-carrier-protein] synthase II: fabF (TSC_c05830).
(2) Acetoacetyl-[acp] <=> (3R)-3-Hydroxybutanoyl-[acyl-carrier protein]. (3R)-3-Hydroxybutanoyl-[acyl-carrier protein] + NADP+ <=> Acetoacetyl-[acp] + NADPH + H+ (R04533, EC 1.1.1.100). Catalysed by 3-oxoacyl-[acyl-carrier protein] reductase: fabG1 (TSC_c05850), fabG3 (TSC_c14740), TSC_c20150.
(3) (3R)-3-Hydroxybutanoyl-[acyl-carrier protein] <=> But-2-enoyl-[acyl-carrier protein]. (3R)-3-Hydroxybutanoyl-[acyl-carrier protein] <=> But-2-enoyl-[acyl-carrier protein] + H2O (R04428, EC 4.2.1.59). Catalysed by 3-hydroxyacyl-[acyl-carrier-protein] dehydratase: fabZ (TSC_c04200).
(4) But-2-enoyl-[acyl-carrier protein] <=> Butyryl-[acp]. Butyryl-[acp] + NAD+ <=> But-2-enoyl-[acyl-carrier protein] + NADH + H+ (R04429, EC 1.3.1.9). Catalysed by enoyl-[acyl-carrier protein] reductase I: TSC_c24440. Alternatively: Butyryl-[acp] + NADP+ <=> But-2-enoyl-[acyl-carrier protein] + NADPH + H+ (R04430, EC 1.3.1.10). Catalysed by enoyl-[acyl-carrier protein] reductase I: TSC_c24440.
(5) Butyryl-[acp] + Malonyl-[acyl-carrier protein] <=> 3-Oxohexanoyl-[acp]. Butyryl-[acp] + Malonyl-[acyl-carrier protein] <=> 3-Oxohexanoyl-[acp] + CO2 + Acyl-carrier protein (R04952, EC 2.3.1.179). Catalysed by 3-oxoacyl-[acyl-carrier-protein] synthase II: fabF.
(6) 3-Oxohexanoyl-[acp] <=> (3R)-3-Hydroxyhexanoyl-[acyl-carrier protein]. (3R)-3-Hydroxyhexanoyl-[acyl-carrier protein] + NADP+ <=> 3-Oxohexanoyl-[acp] + NADPH + H+ (R04953, EC 1.1.1.100). Catalysed by 3-oxoacyl-[acyl-carrier protein] reductase: fabG1, fabG3, TSC_c20150.
(7) (3R)-3-Hydroxyhexanoyl-[acyl-carrier protein] <=> trans-Hex-2-enoyl-[acp]. (3R)-3-Hydroxyhexanoyl-[acyl-carrier protein] <=> trans-Hex-2-enoyl-[acp] + H2O (R04954, EC 4.2.1.59). Catalysed by 3-hydroxyacyl-[acyl-carrier-protein] dehydratase: fabZ.
(8) trans-Hex-2-enoyl-[acp] <=> Hexanoyl-[acp]. Hexanoyl-[acp] + NAD+ <=> trans-Hex-2-enoyl-[acp] + NADH + H+ (R04955, EC 1.3.1.9). Catalysed by enoyl-[acyl-carrier protein] reductase I: TSC_c24440. Alternatively: Hexanoyl-[acp] + NADP+ <=> trans-Hex-2-enoyl-[acp] + NADPH + H+ (R04956, EC 1.3.1.10). Catalysed by enoyl-[acyl-carrier protein] reductase I: TSC_c24440.
(9) Hexanoyl-[acp] + Malonyl-[acyl-carrier protein] <=> 3-Oxooctanoyl-[acp]. Hexanoyl-[acp] + Malonyl-[acyl-carrier protein] <=> 3-Oxooctanoyl-[acp] + CO2 + Acyl-carrier protein (R04957, EC 2.3.1.179). Catalysed by 3-oxoacyl-[acyl-carrier-protein] synthase II: fabF.
(10) 3-Oxooctanoyl-[acp] <=> (3R)-3-Hydroxyoctanoyl-[acyl-carrier protein]. (3R)-3-Hydroxyoctanoyl-[acyl-carrier protein] + NADP+ <=> 3-Oxooctanoyl-[acp] + NADPH + H+ (R04536, EC 1.1.1.100). Catalysed by 3-oxoacyl-[acyl-carrier protein] reductase: fabG1, fabG3, TSC_c20150.
(11) (3R)-3-Hydroxyoctanoyl-[acyl-carrier protein] <=> trans-Oct-2-enoyl-[acp]. (3R)-3-Hydroxyoctanoyl-[acyl-carrier protein] <=> trans-Oct-2-enoyl-[acp] + H2O (R04537, EC 4.2.1.59). Catalysed by 3-hydroxyacyl-[acyl-carrier-protein] dehydratase: fabZ.
(12) trans-Oct-2-enoyl-[acp] <=> Octanoyl-[acp]. Octanoyl-[acp] + NAD+ <=> trans-Oct-2-enoyl-[acp] + NADH + H+ (R04958, EC 1.3.1.9). Catalysed by enoyl-[acyl-carrier protein] reductase I: TSC_c24440. Alternatively: Octanoyl-[acp] + NADP+ <=> trans-Oct-2-enoyl-[acp] + NADPH + H+ (R04959, EC 1.3.1.10). Catalysed by enoyl-[acyl-carrier protein] reductase I: TSC_c24440.
(13) Octanoyl-[acp] + Malonyl-[acyl-carrier protein] <=> 3-Oxodecanoyl-[acp]. Octanoyl-[acp] + Malonyl-[acyl-carrier protein] <=> 3-Oxodecanoyl-[acp] + CO2 + Acyl-carrier protein (R04960, EC 2.3.1.179). Catalysed by 3-oxoacyl-[acyl-carrier-protein] synthase II: fabF.
(14) 3-Oxodecanoyl-[acp] <=> (3R)-3-Hydroxydecanoyl-[acyl-carrier protein]. (3R)-3-Hydroxydecanoyl-[acyl-carrier protein] + NADP+ <=> 3-Oxodecanoyl-[acp] + NADPH (R04534, EC 1.1.1.100). Catalysed by 3-oxoacyl-[acyl-carrier protein] reductase: fabG1, fabG3, TSC_c20150.
(15) (3R)-3-Hydroxydecanoyl-[acyl-carrier protein] <=> trans-Dec-2-enoyl-[acp]. (3R)-3-Hydroxydecanoyl-[acyl-carrier protein] <=> trans-Dec-2-enoyl-[acp] + H2O (R04535, EC 4.2.1.59). Catalysed by 3-hydroxyacyl-[acyl-carrier-protein] dehydratase: fabZ.
(16) trans-Dec-2-enoyl-[acp] <=> Decanoyl-[acp]. Decanoyl-[acp] + NAD+ <=> trans-Dec-2-enoyl-[acp] + NADH + H+ (R04961, EC 1.3.1.9). Catalysed by enoyl-[acyl-carrier protein] reductase I: TSC_c24440. Alternatively: Decanoyl-[acp] + NADP+ <=> trans-Dec-2-enoyl-[acp] + NADPH + H+ (R04962, EC 1.3.1.10). Catalysed by enoyl-[acyl-carrier protein] reductase I: TSC_c24440.
(17) Decanoyl-[acp] + Malonyl-[acyl-carrier protein] <=> 3-Oxododecanoyl-[acp]. Decanoyl-[acp] + Malonyl-[acyl-carrier protein] <=> 3-Oxododecanoyl-[acp] + CO2 + Acyl-carrier protein (R04963, EC 2.3.1.179). Catalysed by 3-oxoacyl-[acyl-carrier-protein] synthase II: fabF.
(18) 3-Oxododecanoyl-[acp] <=> (3R)-3-Hydroxydodecanoyl-[acyl-carrier protein]. (3R)-3-Hydroxydodecanoyl-[acyl-carrier protein] + NADP+ <=> 3-Oxododecanoyl-[acp] + NADPH + H+ (R04964, EC 1.1.1.100). Catalysed by 3-oxoacyl-[acyl-carrier protein] reductase: fabG1, fabG3, TSC_c20150.
(19) (3R)-3-Hydroxydodecanoyl-[acyl-carrier protein] <=> trans-Dodec-2-enoyl-[acp]. (3R)-3-Hydroxydodecanoyl-[acyl-carrier protein] <=> trans-Dodec-2-enoyl-[acp] + H2O (R04965, EC 4.2.1.59). Catalysed by 3-hydroxyacyl-[acyl-carrier-protein] dehydratase: fabZ.
(20) trans-Dodec-2-enoyl-[acp] <=> Dodecanoyl-[acyl-carrier protein]. Dodecanoyl-[acyl-carrier protein] + NAD+ <=> trans-Dodec-2-enoyl-[acp] + NADH + H+ (R04724, EC 1.3.1.9). Catalysed by enoyl-[acyl-carrier protein] reductase I: TSC_c24440. Alternatively: Dodecanoyl-[acyl-carrier protein] + NADP+ <=> trans-Dodec-2-enoyl-[acp] + NADPH + H+ (R04725, EC 1.3.1.10). Catalysed by enoyl-[acyl-carrier protein] reductase I: TSC_c24440.
(21) Dodecanoyl-[acyl-carrier protein] + Malonyl-[acyl-carrier protein] <=> 3-Oxotetradecanoyl-[acp]. Dodecanoyl-[acyl-carrier protein] + Malonyl-[acyl-carrier protein] <=> 3-Oxotetradecanoyl-[acp] + CO2 + Acyl-carrier protein (R04726, EC 2.3.1.179). Catalysed by 3-oxoacyl-[acyl-carrier-protein] synthase II: fabF.
(22) 3-Oxotetradecanoyl-[acp] <=> (3R)-3-Hydroxytetradecanoyl-[acyl-carrier protein]. (3R)-3-Hydroxytetradecanoyl-[acyl-carrier protein] + NADP+ <=> 3-Oxotetradecanoyl-[acp] + NADPH + H+ (R04566, EC 1.1.1.100). Catalysed by 3-oxoacyl-[acyl-carrier protein] reductase: fabG1, fabG3, TSC_c20150.
(23) (3R)-3-Hydroxytetradecanoyl-[acyl-carrier protein] <=> trans-Tetradec-2-enoyl-[acp]. (3R)-3-Hydroxytetradecanoyl-[acyl-carrier protein] <=> trans-Tetradec-2-enoyl-[acp] + H2O (R04568, EC 4.2.1.59). Catalysed by 3-hydroxyacyl-[acyl-carrier-protein] dehydratase: fabZ.
(24) trans-Tetradec-2-enoyl-[acp] <=> Tetradecanoyl-[acp]. Tetradecanoyl-[acp] + NAD+ <=> trans-Tetradec-2-enoyl-[acp] + NADH + H+ (R04966, EC 1.3.1.9). Catalysed by enoyl-[acyl-carrier protein] reductase I: TSC_c24440. Alternatively: Tetradecanoyl-[acp] + NADP+ <=> trans-Tetradec-2-enoyl-[acp] + NADPH + H+ (R04967, EC 1.3.1.10). Catalysed by enoyl-[acyl-carrier protein] reductase I: TSC_c24440.
(25) Tetradecanoyl-[acp] + Malonyl-[acyl-carrier protein] <=> 3-Oxohexadecanoyl-[acp]. Tetradecanoyl-[acp] + Malonyl-[acyl-carrier protein] <=> 3-Oxohexadecanoyl-[acp] + CO2 + Acyl-carrier protein (R04968, EC 2.3.1.179). Catalysed by 3-oxoacyl-[acyl-carrier-protein] synthase II: fabF.
(26) 3-Oxohexadecanoyl-[acp] <=> (3R)-3-Hydroxypalmitoyl-[acyl-carrier protein]. (3R)-3-Hydroxypalmitoyl-[acyl-carrier protein] + NADP+ <=> 3-Oxohexadecanoyl-[acp] + NADPH + H+ (R04543, EC 1.1.1.100). Catalysed by 3-oxoacyl-[acyl-carrier protein] reductase: fabG1, fabG3, TSC_c20150.
(27) (3R)-3-Hydroxypalmitoyl-[acyl-carrier protein] <=> trans-Hexadec-2-enoyl-[acp]. (3R)-3-Hydroxypalmitoyl-[acyl-carrier protein] <=> trans-Hexadec-2-enoyl-[acp] + H2O (R04544, EC 4.2.1.59). Catalysed by 3-hydroxyacyl-[acyl-carrier-protein] dehydratase: fabZ.
(28) trans-Hexadec-2-enoyl-[acp] <=> Hexadecanoyl-[acp]. Hexadecanoyl-[acp] + NAD+ <=> trans-Hexadec-2-enoyl-[acp] + NADH + H+ (R04969, EC 1.3.1.9). Catalysed by enoyl-[acyl-carrier protein] reductase I: TSC_c24440. Alternatively: Hexadecanoyl-[acp] + NADP+ <=> trans-Hexadec-2-enoyl-[acp] + NADPH + H+ (R04970, EC 1.3.1.10). Catalysed by enoyl-[acyl-carrier protein] reductase I: TSC_c24440.

## Reaction sequence 2
(1) Acetyl-CoA + Oxaloacetate <=> Citrate. Citrate + CoA <=> Acetyl-CoA + H2O + Oxaloacetate (R00351, EC 2.3.3.5). Catalysed by 2-methylcitrate synthase: gltA (TSC_c06340).
(2) Citrate <=> Isocitrate. Citrate <=> cis-Aconitate + H2O (R01325, EC 4.2.1.3). Catalysed by aconitate hydratase A / 2-methylisocitrate dehydratase: acnA (TSC_c08810). Then: Isocitrate <=> cis-Aconitate + H2O (R01900, EC 4.2.1.3). Catalysed by aconitate hydratase A / 2-methylisocitrate dehydratase: acnA. Alternatively: Citrate <=> Isocitrate (R01324, EC 4.2.1.3). Catalysed by aconitate hydratase A / 2-methylisocitrate dehydratase: acnA.
(3) Isocitrate <=> 2-Oxoglutarate. Isocitrate + NADP+ <=> Oxalosuccinate + NADPH + H+ (R01899, EC 1.1.1.42). Catalysed by isocitrate dehydrogenase: icd1 (TSC_c18520). Then: Oxalosuccinate <=> 2-Oxoglutarate + CO2 (R00268, EC 1.1.1.42). Catalysed by isocitrate dehydrogenase: icd1. Alternatively: Isocitrate + NADP+ <=> 2-Oxoglutarate + CO2 + NADPH + H+ (R00267, EC 1.1.1.42). Catalysed by isocitrate dehydrogenase: icd1.
(4) 2-Oxoglutarate + Enzyme N6-(lipoyl)lysine => [Dihydrolipoyllysine-residue succinyltransferase] S-succinyldihydrolipoyllysine. 2-Oxoglutarate + Thiamin diphosphate <=> 3-Carboxy-1-hydroxypropyl-ThPP + CO2 (R00621, EC 1.2.4.2). Catalysed by 2-oxoglutarate dehydrogenase E1 component: sucA (TSC_c02680). Then: 3-Carboxy-1-hydroxypropyl-ThPP + Enzyme N6-(lipoyl)lysine <=> [Dihydrolipoyllysine-residue succinyltransferase] S-succinyldihydrolipoyllysine + Thiamin diphosphate (R03316, EC 1.2.4.2). Catalysed by 2-oxoglutarate dehydrogenase E1 component: sucA. Alternatively: 2-Oxoglutarate + Enzyme N6-(lipoyl)lysine <=> [Dihydrolipoyllysine-residue succinyltransferase] S-succinyldihydrolipoyllysine + CO2 (R01700, EC 1.2.4.2). Catalysed by 2-oxoglutarate dehydrogenase E1 component: sucA.
(5) [Dihydrolipoyllysine-residue succinyltransferase] S-succinyldihydrolipoyllysine => Succinyl-CoA + Enzyme N6-(dihydrolipoyl)lysine. Succinyl-CoA + Enzyme N6-(dihydrolipoyl)lysine <=> CoA + [Dihydrolipoyllysine-residue succinyltransferase] S-succinyldihydrolipoyllysine (R02570, EC 2.3.1.61). Catalysed by 2-oxoglutarate dehydrogenase E2 component (dihydrolipoamide succinyltransferase): sucB (TSC_c02690).
(6) Enzyme N6-(dihydrolipoyl)lysine <=> Enzyme N6-(lipoyl)lysine. Enzyme N6-(dihydrolipoyl)lysine + NAD+ <=> Enzyme N6-(lipoyl)lysine + NADH + H+ (R07618, EC 1.8.1.4). Catalysed by dihydrolipoyl dehydrogenase: lpdA1 (TSC_c02350), lpdA2 (TSC_c02700).
Alternative to steps 4-5: 2-Oxoglutarate <=> Succinyl-CoA. 2 Reduced ferredoxin + Succinyl-CoA + CO2 + 2 H+ <=> 2 Oxidized ferredoxin + 2-Oxoglutarate + CoA (R01197, EC 1.2.7.11, 1.2.7.3). Catalysed by 2-oxoglutarate/2-oxoacid ferredoxin oxidoreductase subunit alpha: TSC_c00740; 2-oxoglutarate/2-oxoacid ferredoxin oxidoreductase subunit beta: TSC_c00750.
(7) Succinyl-CoA <=> Succinate. ATP + Succinate + CoA <=> ADP + Orthophosphate + Succinyl-CoA (R00405, EC 6.2.1.5). Catalysed by succinyl-CoA synthetase alpha subunit: sucD (TSC_c08050); succinyl-CoA synthetase beta subunit: TSC_c08060.
(8) Succinate <=> Fumarate. Quinone + Succinate <=> Hydroquinone + Fumarate (R02164, EC 1.3.5.1). Catalysed by succinate dehydrogenase flavoprotein subunit: sdhA (TSC_c18970); succinate dehydrogenase iron-sulfur subunit: sdhB1 (TSC_c17730), sdhB2 (TSC_c18960); succinate dehydrogenase cytochrome b subunit: sdhC (TSC_c18990); succinate dehydrogenase membrane anchor subunit: TSC_c18980.
(9) Fumarate <=> (S)-Malate. (S)-Malate <=> Fumarate + H2O (R01082, EC 4.2.1.2). Catalysed by fumarate hydratase, class II: fumC (TSC_c08360).
(10) (S)-Malate <=> Oxaloacetate. (S)-Malate + NAD+ <=> Oxaloacetate + NADH + H+ (R00342, EC 1.1.1.37). Catalysed by malate dehydrogenase: mdh (TSC_c07070).

## Reaction sequence 3
(1) beta-D-Glucose 6-phosphate <=> D-Glucono-1,5-lactone 6-phosphate. beta-D-Glucose 6-phosphate + NADP+ <=> D-Glucono-1,5-lactone 6-phosphate + NADPH + H+ (R02736, EC 1.1.1.363, 1.1.1.49). Catalysed by glucose-6-phosphate 1-dehydrogenase: zwf (TSC_c11210). Alternatively: beta-D-Glucose 6-phosphate + NAD+ <=> D-Glucono-1,5-lactone 6-phosphate + NADH + H+ (R10907, EC 1.1.1.363). Catalysed by glucose-6-phosphate 1-dehydrogenase: zwf.
(2) D-Glucono-1,5-lactone 6-phosphate <=> 6-Phospho-D-gluconate. D-Glucono-1,5-lactone 6-phosphate + H2O <=> 6-Phospho-D-gluconate (R02035, EC 3.1.1.31). Catalysed by 6-phosphogluconolactonase: TSC_c11230.
(3) 6-Phospho-D-gluconate <=> D-Ribulose 5-phosphate. 6-Phospho-D-gluconate + NADP+ <=> D-Ribulose 5-phosphate + CO2 + NADPH + H+ (R01528, EC 1.1.1.44). Catalysed by 6-phosphogluconate dehydrogenase: TSC_c11220. Alternatively: 6-Phospho-D-gluconate + NAD+ <=> D-Ribulose 5-phosphate + CO2 + NADH + H+ (R10221, EC 1.1.1.343). Catalysed by 6-phosphogluconate dehydrogenase: TSC_c11220.
(4) D-Ribulose 5-phosphate <=> D-Xylulose 5-phosphate (R01529, EC 5.1.3.1). Catalysed by ribulose-phosphate 3-epimerase: rpe (TSC_c19970).
(5) From the product of step 3: D-Ribulose 5-phosphate <=> D-Ribose 5-phosphate. D-Ribose 5-phosphate <=> D-Ribulose 5-phosphate (R01056, EC 5.3.1.6). Catalysed by ribose 5-phosphate isomerase A: rpiA (TSC_c17880).
(6) D-Ribose 5-phosphate + D-Xylulose 5-phosphate <=> Sedoheptulose 7-phosphate + D-Glyceraldehyde 3-phosphate. Sedoheptulose 7-phosphate + D-Glyceraldehyde 3-phosphate <=> D-Ribose 5-phosphate + D-Xylulose 5-phosphate (R01641, EC 2.2.1.1). Catalysed by transketolase: tkt (TSC_c19990).
(7) Sedoheptulose 7-phosphate + D-Glyceraldehyde 3-phosphate <=> D-Erythrose 4-phosphate + D-Fructose 6-phosphate (R08575, EC 2.2.1.2). Catalysed by transaldolase: TSC_c15580.
(8) D-Erythrose 4-phosphate + D-Xylulose 5-phosphate <=> D-Fructose 6-phosphate + D-Glyceraldehyde 3-phosphate. D-Fructose 6-phosphate + D-Glyceraldehyde 3-phosphate <=> D-Erythrose 4-phosphate + D-Xylulose 5-phosphate (R01067, EC 2.2.1.1). Catalysed by transketolase: tkt.
(9) D-Fructose 6-phosphate <=> alpha-D-Glucose 6-phosphate. alpha-D-Glucose 6-phosphate <=> D-Fructose 6-phosphate (R13199, EC 5.3.1.9). Catalysed by glucose-6-phosphate isomerase: pgi (TSC_c00890).
(10) alpha-D-Glucose 6-phosphate <=> beta-D-Glucose 6-phosphate (R02739, EC 5.3.1.9). Catalysed by glucose-6-phosphate isomerase: pgi.

## Reaction sequence 4
(1) Pyruvate <=> (S)-2-Acetolactate. (S)-2-Acetolactate + CO2 <=> 2 Pyruvate (R00226, EC 2.2.1.6). Catalysed by acetolactate synthase I/II/III large subunit: ilvB (TSC_c08390); acetolactate synthase I/III small subunit: ilvN (TSC_c08400).
(2) (S)-2-Acetolactate <=> 3-Hydroxy-3-methyl-2-oxobutanoic acid (R05071, EC 1.1.1.86). Catalysed by ketol-acid reductoisomerase: ilvC (TSC_c08410).
(3) 3-Hydroxy-3-methyl-2-oxobutanoic acid => (R)-2,3-Dihydroxy-3-methylbutanoate. (R)-2,3-Dihydroxy-3-methylbutanoate + NADP+ <=> 3-Hydroxy-3-methyl-2-oxobutanoic acid + NADPH + H+ (R04440, EC 1.1.1.86). Catalysed by ketol-acid reductoisomerase: ilvC.
Alternative to steps 2-3: (S)-2-Acetolactate => (R)-2,3-Dihydroxy-3-methylbutanoate. (R)-2,3-Dihydroxy-3-methylbutanoate + NADP+ <=> (S)-2-Acetolactate + NADPH + H+ (R04439, EC 1.1.1.86). Catalysed by ketol-acid reductoisomerase: ilvC.
(4) (R)-2,3-Dihydroxy-3-methylbutanoate <=> 3-Methyl-2-oxobutanoic acid. (R)-2,3-Dihydroxy-3-methylbutanoate <=> 3-Methyl-2-oxobutanoic acid + H2O (R04441, EC 4.2.1.9). Catalysed by dihydroxy-acid dehydratase: ilvD (TSC_c07580).
(5) 3-Methyl-2-oxobutanoic acid <=> L-Valine. L-Valine + 2-Oxoglutarate <=> 3-Methyl-2-oxobutanoic acid + L-Glutamate (R01214, EC 2.6.1.42). Catalysed by branched-chain amino acid aminotransferase: ilvE (TSC_c06410).
(6) New starting compound: 2-Oxobutanoate <=> (S)-2-Aceto-2-hydroxybutanoate. Pyruvate + 2-Oxobutanoate <=> (S)-2-Aceto-2-hydroxybutanoate + CO2 (R08648, EC 2.2.1.6). Catalysed by acetolactate synthase I/II/III large subunit: ilvB; acetolactate synthase I/III small subunit: ilvN.
(7) (S)-2-Aceto-2-hydroxybutanoate <=> (R)-3-Hydroxy-3-methyl-2-oxopentanoate (R05069, EC 1.1.1.86). Catalysed by ketol-acid reductoisomerase: ilvC.
(8) (R)-3-Hydroxy-3-methyl-2-oxopentanoate => (R)-2,3-Dihydroxy-3-methylpentanoate. (R)-2,3-Dihydroxy-3-methylpentanoate + NADP+ <=> (R)-3-Hydroxy-3-methyl-2-oxopentanoate + NADPH + H+ (R05068, EC 1.1.1.86). Catalysed by ketol-acid reductoisomerase: ilvC.
(9) (R)-2,3-Dihydroxy-3-methylpentanoate <=> (S)-3-Methyl-2-oxopentanoic acid. (R)-2,3-Dihydroxy-3-methylpentanoate <=> (S)-3-Methyl-2-oxopentanoic acid + H2O (R05070, EC 4.2.1.9). Catalysed by dihydroxy-acid dehydratase: ilvD.
(10) (S)-3-Methyl-2-oxopentanoic acid <=> L-Isoleucine. L-Isoleucine + 2-Oxoglutarate <=> (S)-3-Methyl-2-oxopentanoic acid + L-Glutamate (R02199, EC 2.6.1.42). Catalysed by branched-chain amino acid aminotransferase: ilvE.

## Reaction sequence 5
(1) 5-Phospho-alpha-D-ribose 1-diphosphate + L-Glutamine <=> 5-Phosphoribosylamine. 5-Phosphoribosylamine + Diphosphate + L-Glutamate <=> L-Glutamine + 5-Phospho-alpha-D-ribose 1-diphosphate + H2O (R01072, EC 2.4.2.14). Catalysed by amidophosphoribosyltransferase: purF (TSC_c21840).
(2) 5-Phosphoribosylamine <=> 5'-Phosphoribosylglycinamide. ATP + 5-Phosphoribosylamine + Glycine <=> ADP + Orthophosphate + 5'-Phosphoribosylglycinamide (R04144, EC 6.3.4.13). Catalysed by phosphoribosylamine---glycine ligase: purD (TSC_c07330).
(3) 5'-Phosphoribosylglycinamide <=> 5'-Phosphoribosyl-N-formylglycinamide. 10-Formyltetrahydrofolate + 5'-Phosphoribosylglycinamide <=> Tetrahydrofolate + 5'-Phosphoribosyl-N-formylglycinamide (R04325, EC 2.1.2.2). Catalysed by phosphoribosylglycinamide formyltransferase 1: purN (TSC_c07320).
(4) 5'-Phosphoribosyl-N-formylglycinamide <=> 2-(Formamido)-N1-(5'-phosphoribosyl)acetamidine. ATP + 5'-Phosphoribosyl-N-formylglycinamide + L-Glutamine + H2O <=> ADP + Orthophosphate + 2-(Formamido)-N1-(5'-phosphoribosyl)acetamidine + L-Glutamate (R04463, EC 6.3.5.3). Catalysed by phosphoribosylformylglycinamidine synthase subunit PurS: purS (TSC_c21800); phosphoribosylformylglycinamidine synthase subunit PurQ / glutaminase: purQ (TSC_c21810); phosphoribosylformylglycinamidine synthase subunit PurL: purL (TSC_c21830).
(5) 2-(Formamido)-N1-(5'-phosphoribosyl)acetamidine <=> Aminoimidazole ribotide. ATP + 2-(Formamido)-N1-(5'-phosphoribosyl)acetamidine <=> ADP + Orthophosphate + Aminoimidazole ribotide (R04208, EC 6.3.3.1). Catalysed by phosphoribosylformylglycinamidine cyclo-ligase: purM (TSC_c01520).
(6) Aminoimidazole ribotide <=> 5-Carboxyamino-1-(5-phospho-D-ribosyl)imidazole. ATP + Aminoimidazole ribotide + HCO3- <=> ADP + Orthophosphate + 5-Carboxyamino-1-(5-phospho-D-ribosyl)imidazole (R07404, EC 6.3.4.18). Catalysed by 5-(carboxyamino)imidazole ribonucleotide synthase: purK (TSC_c06220).
(7) 5-Carboxyamino-1-(5-phospho-D-ribosyl)imidazole <=> 1-(5-Phospho-D-ribosyl)-5-amino-4-imidazolecarboxylate (R07405, EC 5.4.99.18). Catalysed by 5-(carboxyamino)imidazole ribonucleotide mutase: purE (TSC_c06230).
(8) 1-(5-Phospho-D-ribosyl)-5-amino-4-imidazolecarboxylate <=> 1-(5'-Phosphoribosyl)-5-amino-4-(N-succinocarboxamide)-imidazole. ATP + 1-(5-Phospho-D-ribosyl)-5-amino-4-imidazolecarboxylate + L-Aspartate <=> ADP + Orthophosphate + 1-(5'-Phosphoribosyl)-5-amino-4-(N-succinocarboxamide)-imidazole (R04591, EC 6.3.2.6). Catalysed by phosphoribosylaminoimidazole-succinocarboxamide synthase: purC (TSC_c21790).
(9) 1-(5'-Phosphoribosyl)-5-amino-4-(N-succinocarboxamide)-imidazole <=> 1-(5'-Phosphoribosyl)-5-amino-4-imidazolecarboxamide. 1-(5'-Phosphoribosyl)-5-amino-4-(N-succinocarboxamide)-imidazole <=> Fumarate + 1-(5'-Phosphoribosyl)-5-amino-4-imidazolecarboxamide (R04559, EC 4.3.2.2). Catalysed by adenylosuccinate lyase: purB (TSC_c21760).
(10) 1-(5'-Phosphoribosyl)-5-amino-4-imidazolecarboxamide <=> 1-(5'-Phosphoribosyl)-5-formamido-4-imidazolecarboxamide. 10-Formyltetrahydrofolate + 1-(5'-Phosphoribosyl)-5-amino-4-imidazolecarboxamide <=> Tetrahydrofolate + 1-(5'-Phosphoribosyl)-5-formamido-4-imidazolecarboxamide (R04560, EC 2.1.2.3). Catalysed by phosphoribosylaminoimidazolecarboxamide formyltransferase / IMP cyclohydrolase: purH (TSC_c10260).
(11) 1-(5'-Phosphoribosyl)-5-formamido-4-imidazolecarboxamide <=> IMP. IMP + H2O <=> 1-(5'-Phosphoribosyl)-5-formamido-4-imidazolecarboxamide (R01127, EC 3.5.4.10). Catalysed by phosphoribosylaminoimidazolecarboxamide formyltransferase / IMP cyclohydrolase: purH.

## Reaction sequence 6
(1) alpha-D-Glucose <=> alpha-D-Glucose 6-phosphate. ATP + alpha-D-Glucose <=> ADP + alpha-D-Glucose 6-phosphate (R01786, EC 2.7.1.2). Catalysed by glucokinase: TSC_c23930.
(2) alpha-D-Glucose 6-phosphate <=> D-Fructose 6-phosphate. Reaction R13199 (pgi), as in step 9 of reaction sequence 3.
(3) D-Fructose 6-phosphate <=> D-Fructose 1,6-bisphosphate. ATP + D-Fructose 6-phosphate <=> ADP + D-Fructose 1,6-bisphosphate (R00756, EC 2.7.1.11). Catalysed by 6-phosphofructokinase 1: pfkA (TSC_c24940).
(4) D-Fructose 1,6-bisphosphate <=> Glycerone phosphate + D-Glyceraldehyde 3-phosphate (R01068, EC 4.1.2.13). Catalysed by fructose 1,6-bisphosphate aldolase/phosphatase: TSC_c11920; fructose-bisphosphate aldolase, class II: fba (TSC_c19960).
(5) Glycerone phosphate <=> D-Glyceraldehyde 3-phosphate. D-Glyceraldehyde 3-phosphate <=> Glycerone phosphate (R01015, EC 5.3.1.1). Catalysed by triosephosphate isomerase (TIM): tpiA (TSC_c13600).
(6) D-Glyceraldehyde 3-phosphate <=> 3-Phospho-D-glyceroyl phosphate. D-Glyceraldehyde 3-phosphate + Orthophosphate + NAD+ <=> 3-Phospho-D-glyceroyl phosphate + NADH + H+ (R01061, EC 1.2.1.12). Catalysed by glyceraldehyde 3-phosphate dehydrogenase (phosphorylating): gap (TSC_c13620).
(7) 3-Phospho-D-glyceroyl phosphate <=> 3-Phospho-D-glycerate. ATP + 3-Phospho-D-glycerate <=> ADP + 3-Phospho-D-glyceroyl phosphate (R01512, EC 2.7.2.3). Catalysed by phosphoglycerate kinase: pgk (TSC_c13610).
(8) 3-Phospho-D-glycerate <=> 2-Phospho-D-glycerate. 2-Phospho-D-glycerate <=> 3-Phospho-D-glycerate (R01518, EC 5.4.2.11, 5.4.2.12). Catalysed by 2,3-bisphosphoglycerate-dependent phosphoglycerate mutase: TSC_c11670; 2,3-bisphosphoglycerate-independent phosphoglycerate mutase: TSC_c20110.
(9) 2-Phospho-D-glycerate <=> Phosphoenolpyruvate. 2-Phospho-D-glycerate <=> Phosphoenolpyruvate + H2O (R00658, EC 4.2.1.11). Catalysed by enolase 1/2/3: eno (TSC_c00030).
(10) Phosphoenolpyruvate <=> Pyruvate. ATP + Pyruvate <=> ADP + Phosphoenolpyruvate (R00200, EC 2.7.1.40). Catalysed by pyruvate kinase: pyk (TSC_c00040).

## Reaction sequence 7
(1) L-Glutamyl-tRNA(Glu) <=> (S)-4-Amino-5-oxopentanoate. L-Glutamyl-tRNA(Glu) + NADPH + H+ <=> (S)-4-Amino-5-oxopentanoate + tRNA(Glu) + NADP+ (R04109, EC 1.2.1.70). Catalysed by glutamyl-tRNA reductase: hemA (TSC_c21700).
(2) (S)-4-Amino-5-oxopentanoate <=> 5-Aminolevulinate. 5-Aminolevulinate <=> (S)-4-Amino-5-oxopentanoate (R02272, EC 5.4.3.8). Catalysed by glutamate-1-semialdehyde 2,1-aminomutase: TSC_c12840, hemL (TSC_c13470).
(3) 5-Aminolevulinate <=> Porphobilinogen. 2 5-Aminolevulinate <=> Porphobilinogen + 2 H2O (R00036, EC 4.2.1.24). Catalysed by porphobilinogen synthase: hemB (TSC_c21310).
(4) Porphobilinogen <=> Hydroxymethylbilane. 4 Porphobilinogen + H2O <=> Hydroxymethylbilane + 4 Ammonia (R00084, EC 2.5.1.61). Catalysed by hydroxymethylbilane synthase: hemC (TSC_c01220).
(5) Hydroxymethylbilane <=> Uroporphyrinogen III. Hydroxymethylbilane <=> Uroporphyrinogen III + H2O (R03165, EC 4.2.1.75). Catalysed by uroporphyrinogen-III synthase: hemD1 (TSC_c11780), hemD2 (TSC_c21710).
(6) Uroporphyrinogen III <=> Coproporphyrinogen III. Uroporphyrinogen III <=> Coproporphyrinogen III + 4 CO2 (R03197, EC 4.1.1.37). Catalysed by uroporphyrinogen decarboxylase: hemE (TSC_c17220).
(7) Coproporphyrinogen III <=> Coproporphyrin III. Coproporphyrinogen III + 3 Oxygen <=> Coproporphyrin III + 3 Hydrogen peroxide (R04178, EC 1.3.3.15). Catalysed by protoporphyrinogen/coproporphyrinogen III oxidase: hemG (TSC_c17250).
(8) Coproporphyrin III <=> Fe-coproporphyrin III. Fe-coproporphyrin III + 2 H+ <=> Coproporphyrin III + Fe2+ (R11329, EC 4.99.1.9). Catalysed by protoporphyrin/coproporphyrin ferrochelatase: hemH (TSC_c17240).
(9) Fe-coproporphyrin III <=> Heme. Fe-coproporphyrin III + 2 Hydrogen peroxide <=> Heme + 2 CO2 + 4 H2O (R11522, EC 1.3.98.5). Catalysed by hydrogen peroxide-dependent heme synthase: TSC_c02510.

## Reaction sequence 8
(1) ADP <=> dADP. dADP + Thioredoxin disulfide + H2O <=> Thioredoxin + ADP (R02017, EC 1.17.4.1). Catalysed by ribonucleoside-diphosphate reductase alpha chain: nrdA (TSC_c12110), nrdJ1 (TSC_c18760), nrdJ2 (TSC_c21530); ribonucleoside-diphosphate reductase beta chain: nrdB1 (TSC_c12100), nrdB2 (TSC_c16720).
(2) dADP <=> dATP. ATP + dADP <=> ADP + dATP (R01137, EC 2.7.4.6). Catalysed by nucleoside-diphosphate kinase: ndk (TSC_c00100).
(3) New starting compound: GDP <=> dGDP. dGDP + Thioredoxin disulfide + H2O <=> GDP + Thioredoxin (R02019, EC 1.17.4.1). Catalysed by ribonucleoside-diphosphate reductase alpha chain: nrdA, nrdJ1, nrdJ2; ribonucleoside-diphosphate reductase beta chain: nrdB1, nrdB2.
(4) dGDP <=> dGTP. ATP + dGDP <=> ADP + dGTP (R01857, EC 2.7.4.6). Catalysed by nucleoside-diphosphate kinase: ndk.
(5) New starting compound: CDP <=> dCDP. dCDP + Thioredoxin disulfide + H2O <=> Thioredoxin + CDP (R02024, EC 1.17.4.1). Catalysed by ribonucleoside-diphosphate reductase alpha chain: nrdA, nrdJ1, nrdJ2; ribonucleoside-diphosphate reductase beta chain: nrdB1, nrdB2.
(6) dCDP <=> dCTP. ATP + dCDP <=> ADP + dCTP (R02326, EC 2.7.4.6). Catalysed by nucleoside-diphosphate kinase: ndk.
(7) New starting compound: UDP <=> dUDP. dUDP + Thioredoxin disulfide + H2O <=> Thioredoxin + UDP (R02018, EC 1.17.4.1). Catalysed by ribonucleoside-diphosphate reductase alpha chain: nrdA, nrdJ1, nrdJ2; ribonucleoside-diphosphate reductase beta chain: nrdB1, nrdB2.
(8) dUDP <=> dUTP. ATP + dUDP <=> ADP + dUTP (R02331, EC 2.7.4.6). Catalysed by nucleoside-diphosphate kinase: ndk.

## Reaction sequence 9
(1) Oxaloacetate <=> Phosphoenolpyruvate. ATP + Oxaloacetate <=> ADP + Phosphoenolpyruvate + CO2 (R00341, EC 4.1.1.49). Catalysed by phosphoenolpyruvate carboxykinase (ATP): pckA (TSC_c00900).
(2) Phosphoenolpyruvate <=> 2-Phospho-D-glycerate. Reaction R00658 (eno), as in step 9 of reaction sequence 6.
(3) 2-Phospho-D-glycerate <=> 3-Phospho-D-glycerate. Reaction R01518 (TSC_c11670, TSC_c20110), as in step 8 of reaction sequence 6.
(4) 3-Phospho-D-glycerate <=> 3-Phospho-D-glyceroyl phosphate. Reaction R01512 (pgk), as in step 7 of reaction sequence 6.
(5) 3-Phospho-D-glyceroyl phosphate <=> D-Glyceraldehyde 3-phosphate. Reaction R01061 (gap), as in step 6 of reaction sequence 6.
(6) D-Glyceraldehyde 3-phosphate <=> Glycerone phosphate. Reaction R01015 (tpiA), as in step 5 of reaction sequence 6.
(7) Glycerone phosphate + D-Glyceraldehyde 3-phosphate <=> D-Fructose 1,6-bisphosphate. Reaction R01068 (TSC_c11920, fba), as in step 4 of reaction sequence 6.
(8) D-Fructose 1,6-bisphosphate <=> D-Fructose 6-phosphate. D-Fructose 1,6-bisphosphate + H2O <=> D-Fructose 6-phosphate + Orthophosphate (R00762, EC 3.1.3.11). Catalysed by fructose 1,6-bisphosphate aldolase/phosphatase: TSC_c11920; fructose-1,6-bisphosphatase II: glpX (TSC_c18750).

## Reaction sequence 10
(1) D-Fructose 6-phosphate <=> D-Glucosamine 6-phosphate. L-Glutamine + D-Fructose 6-phosphate <=> L-Glutamate + D-Glucosamine 6-phosphate (R00768, EC 2.6.1.16). Catalysed by glutamine---fructose-6-phosphate transaminase (isomerizing): glmS1 (TSC_c19830), glmS2 (TSC_c24230).
(2) D-Glucosamine 6-phosphate <=> alpha-D-Glucosamine 1-phosphate. alpha-D-Glucosamine 1-phosphate <=> D-Glucosamine 6-phosphate (R02060, EC 5.4.2.10). Catalysed by phosphoglucosamine mutase: glmM (TSC_c09400).
(3) alpha-D-Glucosamine 1-phosphate <=> N-Acetyl-alpha-D-glucosamine 1-phosphate. Acetyl-CoA + alpha-D-Glucosamine 1-phosphate <=> CoA + N-Acetyl-alpha-D-glucosamine 1-phosphate (R05332, EC 2.3.1.157). Catalysed by bifunctional UDP-N-acetylglucosamine pyrophosphorylase / glucosamine-1-phosphate N-acetyltransferase: glmU (TSC_c22900).
(4) N-Acetyl-alpha-D-glucosamine 1-phosphate <=> UDP-N-acetyl-alpha-D-glucosamine. UTP + N-Acetyl-alpha-D-glucosamine 1-phosphate <=> Diphosphate + UDP-N-acetyl-alpha-D-glucosamine (R00416, EC 2.7.7.23). Catalysed by bifunctional UDP-N-acetylglucosamine pyrophosphorylase / glucosamine-1-phosphate N-acetyltransferase: glmU.
(5) UDP-N-acetyl-alpha-D-glucosamine <=> UDP-N-acetyl-3-(1-carboxyvinyl)-D-glucosamine. Phosphoenolpyruvate + UDP-N-acetyl-alpha-D-glucosamine <=> UDP-N-acetyl-3-(1-carboxyvinyl)-D-glucosamine + Orthophosphate (R00660, EC 2.5.1.7). Catalysed by UDP-N-acetylglucosamine 1-carboxyvinyltransferase: murA (TSC_c06570).
(6) UDP-N-acetyl-3-(1-carboxyvinyl)-D-glucosamine <=> UDP-N-acetylmuramate. UDP-N-acetylmuramate + NAD+ <=> UDP-N-acetyl-3-(1-carboxyvinyl)-D-glucosamine + NADH + H+ (R03191, EC 1.3.1.98). Catalysed by UDP-N-acetylmuramate dehydrogenase: murB (TSC_c14530). Alternatively: UDP-N-acetylmuramate + NADP+ <=> UDP-N-acetyl-3-(1-carboxyvinyl)-D-glucosamine + NADPH + H+ (R03192, EC 1.3.1.98). Catalysed by UDP-N-acetylmuramate dehydrogenase: murB.

## Reaction sequence 11
(1) Chorismate <=> Anthranilate. Chorismate + Ammonia <=> Anthranilate + Pyruvate + H2O (R00985, EC 4.1.3.27). Catalysed by anthranilate synthase component I: trpE (TSC_c22650); anthranilate synthase component II: pabA (TSC_c22640). Alternatively: Chorismate + L-Glutamine <=> Anthranilate + Pyruvate + L-Glutamate (R00986, EC 4.1.3.27). Catalysed by anthranilate synthase component I: trpE; anthranilate synthase component II: pabA.
(2) Anthranilate <=> N-(5-Phospho-D-ribosyl)anthranilate. N-(5-Phospho-D-ribosyl)anthranilate + Diphosphate <=> Anthranilate + 5-Phospho-alpha-D-ribose 1-diphosphate (R01073, EC 2.4.2.18). Catalysed by anthranilate phosphoribosyltransferase: trpD (TSC_c22630).
(3) N-(5-Phospho-D-ribosyl)anthranilate <=> 1-(2-Carboxyphenylamino)-1-deoxy-D-ribulose 5-phosphate (R03509, EC 5.3.1.24). Catalysed by phosphoribosylanthranilate isomerase: trpF (TSC_c21540).
(4) 1-(2-Carboxyphenylamino)-1-deoxy-D-ribulose 5-phosphate <=> Indoleglycerol phosphate. 1-(2-Carboxyphenylamino)-1-deoxy-D-ribulose 5-phosphate <=> Indoleglycerol phosphate + CO2 + H2O (R03508, EC 4.1.1.48). Catalysed by indole-3-glycerol phosphate synthase: trpC (TSC_c14970).
(5) Indoleglycerol phosphate <=> L-Tryptophan. L-Serine + Indoleglycerol phosphate <=> L-Tryptophan + D-Glyceraldehyde 3-phosphate + H2O (R02722, EC 4.2.1.20). Catalysed by tryptophan synthase alpha chain: trpA (TSC_c17920); tryptophan synthase beta chain: trpB (TSC_c17930).

## Reaction sequence 12
(1) Acetyl-CoA + Oxaloacetate <=> Citrate. Reaction R00351 (gltA), as in step 1 of reaction sequence 2.
(2) Citrate <=> cis-Aconitate. Reaction R01325 (acnA), as in step 2 of reaction sequence 2.
(3) cis-Aconitate <=> Isocitrate. Reaction R01900 (acnA), as in step 2 of reaction sequence 2.
(4) Isocitrate <=> Glyoxylate. Isocitrate <=> Succinate + Glyoxylate (R00479, EC 4.1.3.1). Catalysed by isocitrate/methylisocitrate lyase: aceA (TSC_c03940).
(5) Acetyl-CoA + Glyoxylate <=> (S)-Malate. (S)-Malate + CoA <=> Acetyl-CoA + H2O + Glyoxylate (R00472, EC 2.3.3.9). Catalysed by malate synthase: aceB (TSC_c05440).
(6) (S)-Malate <=> Oxaloacetate. Reaction R00342 (mdh), as in step 10 of reaction sequence 2.

## Reaction sequence 13
(1) L-Aspartate <=> 4-Phospho-L-aspartate. ATP + L-Aspartate <=> ADP + 4-Phospho-L-aspartate (R00480, EC 2.7.2.4). Catalysed by aspartate kinase: lysC (TSC_c07050).
(2) 4-Phospho-L-aspartate <=> L-Aspartate 4-semialdehyde. L-Aspartate 4-semialdehyde + Orthophosphate + NADP+ <=> 4-Phospho-L-aspartate + NADPH + H+ (R02291, EC 1.2.1.11). Catalysed by aspartate-semialdehyde dehydrogenase: asd (TSC_c08140).
(3) L-Aspartate 4-semialdehyde <=> L-Homoserine. L-Homoserine + NAD+ <=> L-Aspartate 4-semialdehyde + NADH + H+ (R01773, EC 1.1.1.3). Catalysed by homoserine dehydrogenase: TSC_c19560. Alternatively: L-Homoserine + NADP+ <=> L-Aspartate 4-semialdehyde + NADPH + H+ (R01775, EC 1.1.1.3). Catalysed by homoserine dehydrogenase: TSC_c19560.
(4) L-Homoserine <=> O-Phospho-L-homoserine. ATP + L-Homoserine <=> ADP + O-Phospho-L-homoserine (R01771, EC 2.7.1.39). Catalysed by homoserine kinase: thrB (TSC_c20850).
(5) O-Phospho-L-homoserine <=> L-Threonine. O-Phospho-L-homoserine + H2O <=> L-Threonine + Orthophosphate (R01466, EC 4.2.3.1). Catalysed by threonine synthase: thrC (TSC_c19570).

This pathway is Metabolic pathways - Thermus scotoductus.
KEGG pathway tsc01100
Class: Pathway map
